Pathway: Arginine and proline metabolism - Bacillus sp. 275
KEGG pathway bazs00330
Organism: Bacillus sp. 275 (Prokaryotes > Bacteria > Bacilli > Bacillus)
Genes are placed on KEGG's reference pathway by orthology. The organism may not use every step.
Class: Metabolism > Amino acid metabolism

Polyamine biosynthesis, arginine => agmatine => putrescine => spermidine (module M00133, complete in this genome):
1. L-Arginine => Agmatine. L-Arginine <=> Agmatine + CO2 (R00566, EC 4.1.1.19). Catalysed by arginine decarboxylase: BZ167_02090.
2. Agmatine => Putrescine. Agmatine + H2O <=> Putrescine + Urea (R01157, EC 3.5.3.11). Catalysed by agmatinase: BZ167_11510.
3. New starting compound: S-Adenosyl-L-methionine => S-Adenosylmethioninamine. S-Adenosyl-L-methionine + H+ <=> S-Adenosylmethioninamine + CO2 (R00178, EC 4.1.1.50). Catalysed by S-adenosylmethionine decarboxylase: BZ167_15960.
4. S-Adenosylmethioninamine + Putrescine => Spermidine. S-Adenosylmethioninamine + Putrescine <=> 5'-Methylthioadenosine + Spermidine (R01920, EC 2.5.1.16). Catalysed by spermidine synthase: BZ167_11505.

Proline metabolism (module M00972, complete in this genome):
1. L-Ornithine <=> L-Glutamate 5-semialdehyde. L-Ornithine + 2-Oxoglutarate <=> L-Glutamate 5-semialdehyde + L-Glutamate (R00667, EC 2.6.1.13). Catalysed by ornithine--oxo-acid transaminase: BZ167_10195.
2. L-Glutamate 5-semialdehyde <=> (S)-1-Pyrroline-5-carboxylate. L-Glutamate 5-semialdehyde <=> (S)-1-Pyrroline-5-carboxylate + H2O (R03314). Non-enzymatic.
3. (S)-1-Pyrroline-5-carboxylate <=> L-Proline. L-Proline + NAD+ <=> (S)-1-Pyrroline-5-carboxylate + NADH + H+ (R01248, EC 1.5.1.2). Catalysed by pyrroline-5-carboxylate reductase: BZ167_18140, BZ167_19715. Alternatively: L-Proline + NADP+ <=> (S)-1-Pyrroline-5-carboxylate + NADPH + H+ (R01251, EC 1.5.1.2). Catalysed by pyrroline-5-carboxylate reductase: BZ167_18140, BZ167_19715.
4. L-Proline => (S)-1-Pyrroline-5-carboxylate. L-Proline + Quinone <=> (S)-1-Pyrroline-5-carboxylate + Hydroquinone (R01253, EC 1.5.5.2). Catalysed by proline dehydrogenase: BZ167_08005, BZ167_13930.

Proline biosynthesis, glutamate => proline (module M00015, complete in this genome):
1. L-Glutamate => L-Glutamyl 5-phosphate. ATP + L-Glutamate <=> ADP + L-Glutamyl 5-phosphate (R00239, EC 2.7.2.11). Catalysed by glutamate 5-kinase: BZ167_02905, BZ167_19720.
2. L-Glutamyl 5-phosphate => L-Glutamate 5-semialdehyde. L-Glutamate 5-semialdehyde + Orthophosphate + NADP+ <=> L-Glutamyl 5-phosphate + NADPH + H+ (R03313, EC 1.2.1.41). Catalysed by glutamate-5-semialdehyde dehydrogenase: BZ167_02900.
3. L-Glutamate 5-semialdehyde <=> (S)-1-Pyrroline-5-carboxylate. L-Glutamate 5-semialdehyde <=> (S)-1-Pyrroline-5-carboxylate + H2O (R03314). Non-enzymatic.
4. (S)-1-Pyrroline-5-carboxylate <=> L-Proline. Reaction R01251 (BZ167_18140, BZ167_19715), as in step 3 of module M00972.

Further reactions:
- N4-Acetylaminobutanal => 4-Acetamidobutanoate. N4-Acetylaminobutanal + NAD+ + H2O <=> 4-Acetamidobutanoate + NADH + H+ (R05050, EC 1.2.1.3). Catalysed by aldehyde dehydrogenase (NAD+): BZ167_10365, BZ167_15680, BZ167_19505.
- L-Glutamate 5-semialdehyde => L-Glutamate. L-Glutamate 5-semialdehyde + NADP+ + H2O <=> L-Glutamate + NADPH + H+ (R13148, EC 1.2.1.88). Catalysed by 1-pyrroline-5-carboxylate dehydrogenase: BZ167_08000, BZ167_11320.
- L-Arginine => L-Ornithine. L-Arginine + H2O <=> L-Ornithine + Urea (R00551, EC 3.5.3.1). Catalysed by arginase: BZ167_10205.
- N(omega)-Hydroxyarginine => Nitric oxide. 2 N(omega)-Hydroxyarginine + Reduced flavodoxin + 2 Oxygen <=> 2 L-Citrulline + 2 Nitric oxide + Oxidized flavodoxin + 2 H2O (R11713, EC 1.14.14.47). Catalysed by nitric-oxide synthase, bacterial: BZ167_05760.
- L-Arginine => N(omega)-Hydroxyarginine. 2 L-Arginine + 2 Reduced flavodoxin + 2 Oxygen <=> 2 N(omega)-Hydroxyarginine + 2 Oxidized flavodoxin + 2 H2O (R11712, EC 1.14.14.47). Catalysed by nitric-oxide synthase, bacterial: BZ167_05760.
- 4-Aminobutyraldehyde => 4-Aminobutanoate. 4-Aminobutyraldehyde + NADP+ + H2O <=> 4-Aminobutanoate + NADPH + H+ (R01986, EC 1.2.1.3). Catalysed by aldehyde dehydrogenase (NAD+): BZ167_10365, BZ167_15680, BZ167_19505.
- 4-Aminobutyraldehyde => 4-Aminobutanoate. 4-Aminobutyraldehyde + NAD+ + H2O <=> 4-Aminobutanoate + NADH + H+ (R02549, EC 1.2.1.3). Catalysed by aldehyde dehydrogenase (NAD+): BZ167_10365, BZ167_15680, BZ167_19505.
- Putrescine => N-Acetylputrescine. Acetyl-CoA + Putrescine <=> CoA + N-Acetylputrescine (R01154, EC 2.3.1.57). Catalysed by diamine N-acetyltransferase: BZ167_06670.
- L-Glutamate 5-semialdehyde => L-Glutamate. L-Glutamate 5-semialdehyde + NAD+ + H2O <=> L-Glutamate + NADH + H+ (R00245, EC 1.2.1.88). Catalysed by 1-pyrroline-5-carboxylate dehydrogenase: BZ167_08000, BZ167_11320.
- (S)-1-Pyrroline-5-carboxylate => L-Glutamate. (S)-1-Pyrroline-5-carboxylate + NAD+ + 2 H2O <=> L-Glutamate + NADH + H+ (R00707, EC 1.2.1.88). Catalysed by 1-pyrroline-5-carboxylate dehydrogenase: BZ167_08000, BZ167_11320.
- L-1-Pyrroline-3-hydroxy-5-carboxylate => Hydroxyproline. Hydroxyproline + NAD+ <=> L-1-Pyrroline-3-hydroxy-5-carboxylate + NADH + H+ (R03291, EC 1.5.1.2). Catalysed by pyrroline-5-carboxylate reductase: BZ167_18140, BZ167_19715.
- L-1-Pyrroline-3-hydroxy-5-carboxylate => Hydroxyproline. Hydroxyproline + NADP+ <=> L-1-Pyrroline-3-hydroxy-5-carboxylate + NADPH + H+ (R03293, EC 1.5.1.2). Catalysed by pyrroline-5-carboxylate reductase: BZ167_18140, BZ167_19715.
- L-4-Hydroxyglutamate semialdehyde => L-erythro-4-Hydroxyglutamate. L-erythro-4-Hydroxyglutamate + NADH + H+ <=> L-4-Hydroxyglutamate semialdehyde + NAD+ + H2O (R05051, EC 1.2.1.88). Catalysed by 1-pyrroline-5-carboxylate dehydrogenase: BZ167_08000, BZ167_11320.
- L-erythro-4-Hydroxyglutamate => (4R)-4-Hydroxy-2-oxoglutarate. L-erythro-4-Hydroxyglutamate + 2-Oxoglutarate <=> (4R)-4-Hydroxy-2-oxoglutarate + L-Glutamate (R05052, EC 2.6.1.1). Catalysed by aspartate aminotransferase: BZ167_18850; aspartate aminotransferase: BZ167_04720.
- L-erythro-4-Hydroxyglutamate => (4R)-4-Hydroxy-2-oxoglutarate. D-Aspartate + (4R)-4-Hydroxy-2-oxoglutarate <=> Oxaloacetate + L-erythro-4-Hydroxyglutamate (R05053, EC 2.6.1.21). Catalysed by D-alanine transaminase: BZ167_04675.
- L-1-Pyrroline-3-hydroxy-5-carboxylate => L-erythro-4-Hydroxyglutamate. L-1-Pyrroline-3-hydroxy-5-carboxylate + NAD+ + 2 H2O <=> L-erythro-4-Hydroxyglutamate + NADH + H+ (R04444, EC 1.2.1.88). Catalysed by 1-pyrroline-5-carboxylate dehydrogenase: BZ167_08000, BZ167_11320.
- L-1-Pyrroline-3-hydroxy-5-carboxylate => L-erythro-4-Hydroxyglutamate. L-1-Pyrroline-3-hydroxy-5-carboxylate + NADP+ + 2 H2O <=> L-erythro-4-Hydroxyglutamate + NADPH + H+ (R04445, EC 1.2.1.88). Catalysed by 1-pyrroline-5-carboxylate dehydrogenase: BZ167_08000, BZ167_11320.

Modules complete in this genome:
- Polyamine biosynthesis, arginine => agmatine => putrescine => spermidine (M00133)
- Proline biosynthesis, glutamate => proline (M00015)
- Proline degradation, proline => glutamate (M00970)
- Proline metabolism (M00972)
